GCA_010120595.1 (dienerlab/2026_strain_course): TCA cycle V (2-oxoglutarate synthase)
Organism: an organism or community that the file does not name
15 reactions and 3 genes.

reaction | equation | compartment | EC | gene rule | PMID
rxn00256_c0: acetyl-CoA:oxaloacetate C-acetyltransferase (thioester-hydrolysing) | H2O + Acetyl-CoA + Oxaloacetate => H+ + CoA + Citrate | cytosol | 2.3.3.3, 2.3.3.16, 2.3.3.1 | CP038020_1_1811 | -
rxn00973_c0: citrate hydroxymutase | Citrate <=> Isocitrate | cytosol | 4.2.1.3 | CP038020_1_1812 | -
rxn00198_c0: Isocitrate:NADP+ oxidoreductase (decarboxylating) | NADP + Isocitrate => CO2 + NADPH + 2-Oxoglutarate | cytosol | 1.1.1.42 | CP038020_1_1810 | -
rxn01387_c0: Isocitrate:NADP+ oxidoreductase (decarboxylating) | NADP + Isocitrate <=> H+ + NADPH + Oxalosuccinate | cytosol | 1.1.1.42 | CP038020_1_1810 | -
rxn00199_c0: oxalosuccinate carboxy-lyase (2-oxoglutarate-forming) | H+ + Oxalosuccinate => CO2 + 2-Oxoglutarate | cytosol | 1.1.1.42 | CP038020_1_1810 | -
rxn15278_c0: Isocitrate:NADP+ oxidoreductase | NADP + D-threo-Isocitric acid <=> H+ + NADPH + Oxalosuccinate | cytosol | 1.1.1.42 | CP038020_1_1810 | -
rxn15279_c0: Isocitrate:NADP+ oxidoreductase | NADP + D-erythro-Isocitric acid <=> H+ + NADPH + Oxalosuccinate | cytosol | 1.1.1.42 | CP038020_1_1810 | -
rxn01388_c0: isocitrate hydro-lyase (cis-aconitate-forming) | Isocitrate <=> H2O + cis-Aconitate | cytosol | 4.2.1.3 | CP038020_1_1812 | -
rxn00974_c0: citrate hydro-lyase (cis-aconitate-forming) | Citrate <=> H2O + cis-Aconitate | cytosol | 4.2.1.3 | CP038020_1_1812 | -
rxn15280_c0: isocitrate hydro-lyase (cis-aconitate-forming) | D-threo-Isocitric acid <=> H2O + cis-Aconitate | cytosol | 4.2.1.3 | CP038020_1_1812 | -
rxn15281_c0: isocitrate hydro-lyase (cis-aconitate-forming) | D-erythro-Isocitric acid <=> H2O + cis-Aconitate | cytosol | 4.2.1.3 | CP038020_1_1812 | -
rxn15171_c0: citrate hydroxymutase | Citrate <=> D-threo-Isocitric acid | cytosol | 4.2.1.3 | CP038020_1_1812 | -
rxn15022_c0: Isocitrate:NADP+ oxidoreductase (decarboxylating) | NADP + D-threo-Isocitric acid => CO2 + NADPH + 2-Oxoglutarate | cytosol | 1.1.1.42 | CP038020_1_1810 | -
rxn15172_c0: citrate hydroxymutase | Citrate <=> D-erythro-Isocitric acid | cytosol | 4.2.1.3 | CP038020_1_1812 | -
rxn15023_c0: Isocitrate:NADP+ oxidoreductase (decarboxylating) | NADP + D-erythro-Isocitric acid => CO2 + NADPH + 2-Oxoglutarate | cytosol | 1.1.1.42 | CP038020_1_1810 | -

Genes: CP038020_1_1810, CP038020_1_1811, CP038020_1_1812